One subsystem of bin_101 (hariszaf/microbetag), a genome-scale metabolic model of an organism or community that the file does not name: 13 reactions and 13 genes.
The model file names no subsystems; reactions are grouped by the subsystem or pathway that their identifiers have in BiGG, VMH, KEGG or MetaCyc, so a group may be only a fragment of its pathway.

- methylthioribose-1-phosphate <-> methylthioribulose-1-phosphate in the cytosol. 5-Methylthio-5-deoxy-D-ribose-1-phosphate ketol-isomerase (EC 5.3.1.23), encoded by bin_101.peg.2002.
- D-Cysteine + H2O <-> NH3 + Pyruvate + H+ + H2S in the cytosol. D-cysteine sulfide-lyase (deaminating; pyruvate-forming) (EC 4.4.1.15), encoded by bin_101.peg.315.
- H2S + O-Succinyl-L-homoserine -> Homocysteine + Succinate in the cytosol. O4-succinyl-L-homoserine:hydrogen sulfide S-(3-amino-3-carboxypropyl)transferase (EC 2.5.1.-, 2.5.1.48), encoded by bin_101.peg.1726.
- L-Cysteine + O-Succinyl-L-homoserine <-> (2R)-2-azaniumyl-4-{[(2R)-2-azaniumyl-2-carboxylatoethyl]sulfanyl}butanoate + Succinate + H+ in the cytosol. O-Succinyl-L-homoserine succinate-lyase (adding cysteine) (EC 2.5.1.48, 4.2.99.9), encoded by bin_101.peg.1726.
- Homocysteine + 5-Methyltetrahydrofolate <-> L-Methionine + Tetrahydrofolate in the cytosol. 5-Methyltetrahydrofolate:L-homocysteine S-methyltransferase (EC 2.1.1.13), encoded by bin_101.peg.537 or bin_101.peg.78.
- H2O + ATP + L-Methionine -> S-Adenosyl-L-methionine + Phosphate + PPi + H+ in the cytosol. ATP:L-methionine S-adenosyltransferase (EC 2.5.1.6), encoded by bin_101.peg.1666.
- H2O + L-Methionine + trdox <-> L-Methionine S-oxide + trdrd in the cytosol. L-methionine:oxidized-thioredoxin S-oxidoreductase (EC 1.8.4.13, 1.8.4.14), encoded by bin_101.peg.839.
- H2S2O3 + O-Acetyl-L-homoserine + trdrd -> Sulfite + Acetate + H+ + Homocysteine + trdox in the cytosol. O-acetyl-L-homoserine acetate-lyase (L-homocysteine forming), encoded by bin_101.peg.1726.
- Sulfite + Mercaptopyruvate -> Pyruvate + H2S2O3 in the cytosol. 3-Mercaptopyruvate:cyanide sulfurtransferase (EC 2.8.1.2), no gene assigned.
- S-Adenosyl-homocysteine + H2O <-> Homocysteine + Adenosine in the cytosol. S-Adenosyl-L-homocysteine hydrolase (EC 3.3.1.1), encoded by bin_101.peg.884.
- H2S + O-Acetyl-L-homoserine -> Acetate + Homocysteine in the cytosol. O-acetyl-L-homoserine:hydrogen sulfide S-(3-amino-3-carboxypropyl)transferase (EC 2.5.1.49, 4.2.99.10), encoded by bin_101.peg.1726.
- 2-Oxoglutarate + L-Cysteine <-> Mercaptopyruvate + L-Glutamate in the cytosol. L-Cysteine:2-oxoglutarate aminotransferase (EC 2.6.1.1, 2.6.1.3), encoded by bin_101.peg.1672 or bin_101.peg.355 or bin_101.peg.1229 or bin_101.peg.827 or bin_101.peg.1468.
- 2-Oxoglutarate + L-Cysteine -> D-Glutamate + Mercaptopyruvate in the cytosol. L-cysteine:2-oxoglutarate aminotransferase (EC 2.6.1.1), no gene assigned.

Subsystem: Cysteine and methionine metabolism